Cardiolipin Biosynthesis CL(15:0/16:0/i-22:0/23:0) (SMP0204906)

Organism: Homo sapiens
Category: Metabolite Pathway / Metabolic

Summary
Cardiolipin (CL) is an important component of the inner mitochondrial membrane where it constitutes about 20% of the total lipid composition. It is essential for the optimal function of numerous enzymes that are involved in mitochondrial energy metabolism (Wikipedia). Cardiolipin biosynthesis occurs mainly in the mitochondria, but there also exists an alternative synthesis route for CDP-diacylglycerol that takes place in the endoplasmic reticulum. This second route may supplement this pathway. All membrane-localized enzymes are coloured dark green in the image. First, dihydroxyacetone phosphate (or glycerone phosphate) from glycolysis is used by the cytosolic enzyme glycerol-3-phosphate dehydrogenase [NAD(+)] to synthesize sn-glycerol 3-phosphate. Second, the mitochondrial outer membrane enzyme glycerol-3-phosphate acyltransferase esterifies an acyl-group to the sn-1 position of sn-glycerol 3-phosphate to form 1-acyl-sn-glycerol 3-phosphate (lysophosphatidic acid or LPA). Third, the enzyme 1-acyl-sn-glycerol-3-phosphate acyltransferase converts LPA into phosphatidic acid (PA or 1,2-diacyl-sn-glycerol 3-phosphate) by esterifying an acyl-group to the sn-2 position of the glycerol backbone. PA is then transferred to the inner mitochondrial membrane to continue cardiolipin synthesis. Fourth, magnesium-dependent phosphatidate cytidylyltransferase catalyzes the conversion of PA into CDP-diacylglycerol. Fifth, CDP-diacylglycerol--glycerol-3-phosphate 3-phosphatidyltransferase synthesizes phosphatidylglycerophosphate (PGP). Sixth, phosphatidylglycerophosphatase and protein-tyrosine phosphatase dephosphorylates PGP to form phosphatidylglycerol (PG). Last, cardiolipin synthase catalyzes the synthesis of cardiolipin by transferring a phosphatidyl group from a second CDP-diacylglycerol to PG. It requires a divalent metal cation cofactor.

References
PMID 16678169, PMID 21173190, PMID 22409430, PMID 18238778, PMID 16460752, PMID 24549054, PMID 7772607, PMID 14702039, PMID 17974005